Solarfood_original (AzizBenA/iABA974_SoF1_GEM): Fructose and mannose metabolism
Organism: an organism or community that the file does not name
3 reactions and 2 genes.
The model file names no subsystems; reactions are grouped by the subsystem or pathway that their identifiers have in BiGG, VMH, KEGG or MetaCyc, so a group may be only a fragment of its pathway.

- D-Fructose 1-phosphate <-> Dihydroxyacetone phosphate + D-Glyceraldehyde in the cytosol. D Fructose 1 phosphate D glyceraldehyde 3 phosphate lyase (EC 4.1.2.13), encoded by AAFOLC_04140. Rhea 30851, 30852; KEGG R02568; MetaNetX MNXR99460.
- GTP + H+ + D-Mannose 1-phosphate -> GDP-D-mannose + Diphosphate in the cytosol. Mannose 1 phosphate guanylyltransferase (EC 2.7.7.13), encoded by AAFOLC_16495. Rhea 15229, 15230; KEGG R00885; MetaNetX MNXR101375.
- Alpha D-glucose -> D-Fructose in the cytosol. DGAK, no gene assigned.

Genes: AAFOLC_04140, AAFOLC_16495